One subsystem of v1 (niazchebuet/mazie_CH), a genome-scale metabolic model of Zea mays: 24 reactions and 54 genes (part 1 of 4).
The model file names no subsystems; reactions are grouped by the subsystem or pathway that their identifiers have in BiGG, VMH, KEGG or MetaCyc, so a group may be only a fragment of its pathway.

1. Thiamin diphosphate phosphohydrolase
   H2O + Thiamin Diphosphate -> Orthophosphate + Thiamin Monophosphate  ( Bundle sheath mitochondria)
   Genes: LOC103634608 [GRMZM2G124209]

2. Thiamin diphosphate phosphohydrolase
   H2O + Thiamin Diphosphate -> Orthophosphate + Thiamin Monophosphate  ( Bundle Sheath Peroxisome)
   Genes: LOC103634608 [GRMZM2G124209]

3. Thiamin diphosphate phosphohydrolase
   H2O + Thiamin Diphosphate -> Orthophosphate + Thiamin Monophosphate  ( Mesophyll mitochondria)
   Genes: LOC103634608 [GRMZM2G124209]

4. 1-Deoxy-D-xylulose-5-phosphate pyruvate-lyase (carboxylating)
   Pyruvate + D-Glyceraldehyde 3-Phosphate -> CO2 + 1-Deoxy-D-Xylulose 5-Phosphate  ( Bundle sheath plastid)
   Genes: LOC606484 [GRMZM2G137151] or LOC100384006 [GRMZM2G173641] or LOC606430 [dxs2] or LOC100384006 [GRMZM2G173641] or LOC606484 [dxs1] or LOC606430 [dxs2] or LOC606484 [dxs1]

5. 1-Deoxy-D-xylulose-5-phosphate pyruvate-lyase (carboxylating)
   Pyruvate + D-Glyceraldehyde 3-Phosphate -> CO2 + 1-Deoxy-D-Xylulose 5-Phosphate  ( Mesophyll plastid)
   Genes: LOC606484 [GRMZM2G137151] or LOC100384006 [GRMZM2G173641] or LOC606430 [dxs2] or LOC100384006 [GRMZM2G173641] or LOC606484 [dxs1] or LOC606430 [dxs2] or LOC606484 [dxs1]

6. L-cysteine [ThiI] sulfurtransferase
   Cys + [Enzyme]-Cysteine -> L-Alanine + [Enzyme]-S-Sulfanylcysteine  ( Bundle sheath plastid)
   Genes: LOC100282194 [GRMZM2G322314]

7. L-cysteine [ThiI] sulfurtransferase
   Cys + [Enzyme]-Cysteine -> L-Alanine + [Enzyme]-S-Sulfanylcysteine  ( Mesophyll plastid)
   Genes: LOC100282194 [GRMZM2G322314]

8. Thiamin diphosphate phosphohydrolase
   H2O + Thiamin Diphosphate -> Orthophosphate + Thiamin Monophosphate  ( Bundle sheath plastid)
   Genes: LOC103634608 [GRMZM2G124209]

9. thiamin monophosphate phosphohydrolase
   H2O + Thiamin Monophosphate -> Orthophosphate + Thiamine  ( Bundle sheath plastid)
   Genes: LOC100382355 [GRMZM2G173724] or LOC100382011 [GRMZM2G386998] or LOC100382355 [GRMZM2G173724] or LOC100191994 [GRMZM2G138698] or LOC100382355 [GRMZM2G173724] or LOC103625935 [GRMZM5G829476] or LOC100382355 [GRMZM2G173724] or LOC100217141 [GRMZM5G868679] or LOC100382355 [GRMZM2G173724] or LOC100216660 [GRMZM2G335126] or LOC100382355 [GRMZM2G173724] or LOC100193518 [GRMZM2G157027] or LOC100382355 [GRMZM2G173724] or LOC100272946 [GRMZM2G134054] or LOC100382355 [GRMZM2G173724] or LOC100191759 [GRMZM2G136453] or LOC100382355 [GRMZM2G173724] or LOC100285685 [GRMZM2G315848] or LOC100382355 [GRMZM2G173724] or LOC100217133 [GRMZM2G073860] or LOC100382355 [GRMZM2G173724] or LOC103641008 [GRMZM2G341379] or LOC100382355 [GRMZM2G173724] or LOC103641008 [GRMZM2G003059] or LOC100382355 [GRMZM2G173724] or LOC100216959 [GRMZM5G831009] or LOC100382355 [GRMZM2G173724] or LOC100285316 [GRMZM5G839794] or LOC100382355 [GRMZM2G173724] or AC211394.4_FGP004 or LOC100382355 [GRMZM2G173724] or LOC100285911 [GRMZM2G110063] or LOC100382355 [GRMZM2G173724] or LOC100282109 [GRMZM2G141277] or LOC100382355 [GRMZM2G173724] or LOC103633566 [GRMZM2G050201] or LOC100382355 [GRMZM2G173724] or AC196779.3_FGP003 or LOC100382355 [GRMZM2G173724] or LOC100191194 [GRMZM2G103526] or LOC100382355 [GRMZM2G173724] or LOC100284565 [GRMZM2G371793] or LOC100382355 [GRMZM2G173724] or LOC100281904 [GRMZM2G001508] or LOC100382355 [GRMZM2G173724] or LOC100283281 [GRMZM2G077466] or LOC100382355 [GRMZM2G173724] or LOC103628711 [GRMZM2G404769] or LOC100382355 [GRMZM2G173724] or LOC100191449 [GRMZM2G014193] or LOC100382355 [GRMZM2G173724] or LOC100282899 [GRMZM2G141584] or LOC100382355 [GRMZM2G173724] or LOC100279214 [GRMZM2G109071] or LOC100382355 [GRMZM2G173724] or LOC103655911 [GRMZM2G111425] or LOC100382355 [GRMZM2G173724] or LOC100284226 [GRMZM5G839422] or LOC100382355 [GRMZM2G173724] or LOC100502082 [GRMZM2G097533] or LOC100382355 [GRMZM2G173724] or LOC103651148 [GRMZM2G057140] or LOC100382355 [GRMZM2G173724] or LOC100274120 [GRMZM2G093101] or LOC100382355 [GRMZM2G173724] or AC202435.3_FGP003 or LOC100382355 [GRMZM2G173724] or LOC100284727 [GRMZM2G152447] or LOC100382355 [GRMZM2G173724] or LOC100272649 [GRMZM2G152477] or LOC100382355 [GRMZM2G173724] or LOC109943621 [GRMZM2G017223] or LOC100382355 [GRMZM2G173724] or LOC100276081 [GRMZM2G454018] or LOC100382355 [GRMZM2G173724] or LOC100283685 [GRMZM2G174549] or LOC100382355 [GRMZM2G173724] or LOC103645542 [GRMZM2G022997] or LOC100382355 [GRMZM2G173724] or GRMZM2G351232 or LOC100382355 [GRMZM2G173724] or LOC100282868 [GRMZM2G151967] or LOC100382011 [GRMZM2G386998] or LOC100191994 [GRMZM2G138698] or LOC100382011 [GRMZM2G386998] or LOC103625935 [GRMZM5G829476] or LOC100382011 [GRMZM2G386998] or LOC100217141 [GRMZM5G868679] or LOC100382011 [GRMZM2G386998] or LOC100216660 [GRMZM2G335126] or LOC100382011 [GRMZM2G386998] or LOC100193518 [GRMZM2G157027] or LOC100382011 [GRMZM2G386998] or LOC100272946 [GRMZM2G134054] or LOC100382011 [GRMZM2G386998] or LOC100191759 [GRMZM2G136453] or LOC100382011 [GRMZM2G386998] or LOC100285685 [GRMZM2G315848] or LOC100382011 [GRMZM2G386998] or LOC100217133 [GRMZM2G073860] or LOC100382011 [GRMZM2G386998] or LOC103641008 [GRMZM2G341379] or LOC100382011 [GRMZM2G386998] or LOC103641008 [GRMZM2G003059] or LOC100382011 [GRMZM2G386998] or LOC100216959 [GRMZM5G831009] or LOC100382011 [GRMZM2G386998] or LOC100285316 [GRMZM5G839794] or LOC100382011 [GRMZM2G386998] or AC211394.4_FGP004 or LOC100382011 [GRMZM2G386998] or LOC100285911 [GRMZM2G110063] or LOC100382011 [GRMZM2G386998] or LOC100282109 [GRMZM2G141277] or LOC100382011 [GRMZM2G386998] or LOC103633566 [GRMZM2G050201] or LOC100382011 [GRMZM2G386998] or AC196779.3_FGP003 or LOC100382011 [GRMZM2G386998] or LOC100191194 [GRMZM2G103526] or LOC100382011 [GRMZM2G386998] or LOC100284565 [GRMZM2G371793] or LOC100382011 [GRMZM2G386998] or LOC100281904 [GRMZM2G001508] or LOC100382011 [GRMZM2G386998] or LOC100283281 [GRMZM2G077466] or LOC100382011 [GRMZM2G386998] or LOC103628711 [GRMZM2G404769] or LOC100382011 [GRMZM2G386998] or LOC100191449 [GRMZM2G014193] or LOC100382011 [GRMZM2G386998] or LOC100282899 [GRMZM2G141584] or LOC100382011 [GRMZM2G386998] or LOC100279214 [GRMZM2G109071] or LOC100382011 [GRMZM2G386998] or LOC103655911 [GRMZM2G111425] or LOC100382011 [GRMZM2G386998] or LOC100284226 [GRMZM5G839422] or LOC100382011 [GRMZM2G386998] or LOC100502082 [GRMZM2G097533] or LOC100382011 [GRMZM2G386998] or LOC103651148 [GRMZM2G057140] or LOC100382011 [GRMZM2G386998] or LOC100274120 [GRMZM2G093101] or LOC100382011 [GRMZM2G386998] or AC202435.3_FGP003 or LOC100382011 [GRMZM2G386998] or LOC100284727 [GRMZM2G152447] or LOC100382011 [GRMZM2G386998] or LOC100272649 [GRMZM2G152477] or LOC100382011 [GRMZM2G386998] or LOC109943621 [GRMZM2G017223] or LOC100382011 [GRMZM2G386998] or LOC100276081 [GRMZM2G454018] or LOC100382011 [GRMZM2G386998] or LOC100283685 [GRMZM2G174549] or LOC100382011 [GRMZM2G386998] or LOC103645542 [GRMZM2G022997] or LOC100382011 [GRMZM2G386998] or GRMZM2G351232 or LOC100382011 [GRMZM2G386998] or LOC100282868 [GRMZM2G151967] or LOC100191994 [GRMZM2G138698] or LOC103625935 [GRMZM5G829476] or LOC100191994 [GRMZM2G138698] or LOC100217141 [GRMZM5G868679] or LOC100191994 [GRMZM2G138698] or LOC100216660 [GRMZM2G335126] or LOC100191994 [GRMZM2G138698] or LOC100193518 [GRMZM2G157027] or LOC100191994 [GRMZM2G138698] or LOC100272946 [GRMZM2G134054] or LOC100191994 [GRMZM2G138698] or LOC100191759 [GRMZM2G136453] or LOC100191994 [GRMZM2G138698] or LOC100285685 [GRMZM2G315848] or LOC100191994 [GRMZM2G138698] or LOC100217133 [GRMZM2G073860] or LOC100191994 [GRMZM2G138698] or LOC103641008 [GRMZM2G341379] or LOC100191994 [GRMZM2G138698] or LOC103641008 [GRMZM2G003059] or LOC100191994 [GRMZM2G138698] or LOC100216959 [GRMZM5G831009] or LOC100191994 [GRMZM2G138698] or LOC100285316 [GRMZM5G839794] or LOC100191994 [GRMZM2G138698] or AC211394.4_FGP004 or LOC100191994 [GRMZM2G138698] or LOC100285911 [GRMZM2G110063] or LOC100191994 [GRMZM2G138698] or LOC100282109 [GRMZM2G141277] or LOC100191994 [GRMZM2G138698] or LOC103633566 [GRMZM2G050201] or LOC100191994 [GRMZM2G138698] or AC196779.3_FGP003 or LOC100191994 [GRMZM2G138698] or LOC100191194 [GRMZM2G103526] or LOC100191994 [GRMZM2G138698] or LOC100284565 [GRMZM2G371793] or LOC100191994 [GRMZM2G138698] or LOC100281904 [GRMZM2G001508] or LOC100191994 [GRMZM2G138698] or LOC100283281 [GRMZM2G077466] or LOC100191994 [GRMZM2G138698] or LOC103628711 [GRMZM2G404769] or LOC100191994 [GRMZM2G138698] or LOC100191449 [GRMZM2G014193] or LOC100191994 [GRMZM2G138698] or LOC100282899 [GRMZM2G141584] or LOC100191994 [GRMZM2G138698] or LOC100279214 [GRMZM2G109071] or LOC100191994 [GRMZM2G138698] or LOC103655911 [GRMZM2G111425] or LOC100191994 [GRMZM2G138698] or LOC100284226 [GRMZM5G839422] or LOC100191994 [GRMZM2G138698] or LOC100502082 [GRMZM2G097533] or LOC100191994 [GRMZM2G138698] or LOC103651148 [GRMZM2G057140] or LOC100191994 [GRMZM2G138698] or LOC100274120 [GRMZM2G093101] or LOC100191994 [GRMZM2G138698] or AC202435.3_FGP003 or LOC100191994 [GRMZM2G138698] or LOC100284727 [GRMZM2G152447] or LOC100191994 [GRMZM2G138698] or LOC100272649 [GRMZM2G152477] or LOC100191994 [GRMZM2G138698] or LOC109943621 [GRMZM2G017223] or LOC100191994 [GRMZM2G138698] or LOC100276081 [GRMZM2G454018] or LOC100191994 [GRMZM2G138698] or LOC100283685 [GRMZM2G174549] or LOC100191994 [GRMZM2G138698] or LOC103645542 [GRMZM2G022997] or LOC100191994 [GRMZM2G138698] or GRMZM2G351232 or LOC100191994 [GRMZM2G138698] or LOC100282868 [GRMZM2G151967] or LOC103625935 [GRMZM5G829476] or LOC100217141 [GRMZM5G868679] or LOC103625935 [GRMZM5G829476] or LOC100216660 [GRMZM2G335126] or LOC103625935 [GRMZM5G829476] or LOC100193518 [GRMZM2G157027] or LOC103625935 [GRMZM5G829476] or LOC100272946 [GRMZM2G134054] or LOC103625935 [GRMZM5G829476] or LOC100191759 [GRMZM2G136453] or LOC103625935 [GRMZM5G829476] or LOC100285685 [GRMZM2G315848] or LOC103625935 [GRMZM5G829476] or LOC100217133 [GRMZM2G073860] or LOC103625935 [GRMZM5G829476] or LOC103641008 [GRMZM2G341379] or LOC103625935 [GRMZM5G829476] or LOC103641008 [GRMZM2G003059] or LOC103625935 [GRMZM5G829476] or LOC100216959 [GRMZM5G831009] or LOC103625935 [GRMZM5G829476] or LOC100285316 [GRMZM5G839794] or LOC103625935 [GRMZM5G829476] or AC211394.4_FGP004 or LOC103625935 [GRMZM5G829476] or LOC100285911 [GRMZM2G110063] or LOC103625935 [GRMZM5G829476] or LOC100282109 [GRMZM2G141277] or LOC103625935 [GRMZM5G829476] or LOC103633566 [GRMZM2G050201] or LOC103625935 [GRMZM5G829476] or AC196779.3_FGP003 or LOC103625935 [GRMZM5G829476] or LOC100191194 [GRMZM2G103526] or LOC103625935 [GRMZM5G829476] or LOC100284565 [GRMZM2G371793] or LOC103625935 [GRMZM5G829476] or LOC100281904 [GRMZM2G001508] or LOC103625935 [GRMZM5G829476] or LOC100283281 [GRMZM2G077466] or LOC103625935 [GRMZM5G829476] or LOC103628711 [GRMZM2G404769] or LOC103625935 [GRMZM5G829476] or LOC100191449 [GRMZM2G014193] or LOC103625935 [GRMZM5G829476] or LOC100282899 [GRMZM2G141584] or LOC103625935 [GRMZM5G829476] or LOC100279214 [GRMZM2G109071] or LOC103625935 [GRMZM5G829476] or LOC103655911 [GRMZM2G111425] or LOC103625935 [GRMZM5G829476] or LOC100284226 [GRMZM5G839422] or LOC103625935 [GRMZM5G829476] or LOC100502082 [GRMZM2G097533] or LOC103625935 [GRMZM5G829476] or LOC103651148 [GRMZM2G057140] or LOC103625935 [GRMZM5G829476] or LOC100274120 [GRMZM2G093101] or LOC103625935 [GRMZM5G829476] or AC202435.3_FGP003 or LOC103625935 [GRMZM5G829476] or LOC100284727 [GRMZM2G152447] or LOC103625935 [GRMZM5G829476] or LOC100272649 [GRMZM2G152477] or LOC103625935 [GRMZM5G829476] or LOC109943621 [GRMZM2G017223] or LOC103625935 [GRMZM5G829476] or LOC100276081 [GRMZM2G454018] or LOC103625935 [GRMZM5G829476] or LOC100283685 [GRMZM2G174549] or LOC103625935 [GRMZM5G829476] or LOC103645542 [GRMZM2G022997] or LOC103625935 [GRMZM5G829476] or GRMZM2G351232 or LOC103625935 [GRMZM5G829476] or LOC100282868 [GRMZM2G151967] or LOC100217141 [GRMZM5G868679] or LOC100216660 [GRMZM2G335126] or LOC100217141 [GRMZM5G868679] or LOC100193518 [GRMZM2G157027] or LOC100217141 [GRMZM5G868679] or LOC100272946 [GRMZM2G134054] or LOC100217141 [GRMZM5G868679] or LOC100191759 [GRMZM2G136453] or LOC100217141 [GRMZM5G868679] or LOC100285685 [GRMZM2G315848] or LOC100217141 [GRMZM5G868679] or LOC100217133 [GRMZM2G073860] or LOC100217141 [GRMZM5G868679] or LOC103641008 [GRMZM2G341379] or LOC100217141 [GRMZM5G868679] or LOC103641008 [GRMZM2G003059] or LOC100217141 [GRMZM5G868679] or LOC100216959 [GRMZM5G831009] or LOC100217141 [GRMZM5G868679] or LOC100285316 [GRMZM5G839794] or LOC100217141 [GRMZM5G868679] or AC211394.4_FGP004 or LOC100217141 [GRMZM5G868679] or LOC100285911 [GRMZM2G110063] or LOC100217141 [GRMZM5G868679] or LOC100282109 [GRMZM2G141277] or LOC100217141 [GRMZM5G868679] or LOC103633566 [GRMZM2G050201] or LOC100217141 [GRMZM5G868679] or AC196779.3_FGP003 or LOC100217141 [GRMZM5G868679] or LOC100191194 [GRMZM2G103526] or LOC100217141 [GRMZM5G868679] or LOC100284565 [GRMZM2G371793] or LOC100217141 [GRMZM5G868679] or LOC100281904 [GRMZM2G001508] or LOC100217141 [GRMZM5G868679] or LOC100283281 [GRMZM2G077466] or LOC100217141 [GRMZM5G868679] or LOC103628711 [GRMZM2G404769] or LOC100217141 [GRMZM5G868679] or LOC100191449 [GRMZM2G014193] or LOC100217141 [GRMZM5G868679] or LOC100282899 [GRMZM2G141584] or LOC100217141 [GRMZM5G868679] or LOC100279214 [GRMZM2G109071] or LOC100217141 [GRMZM5G868679] or LOC103655911 [GRMZM2G111425] or LOC100217141 [GRMZM5G868679] or LOC100284226 [GRMZM5G839422] or LOC100217141 [GRMZM5G868679] or LOC100502082 [GRMZM2G097533] or LOC100217141 [GRMZM5G868679] or LOC103651148 [GRMZM2G057140] or LOC100217141 [GRMZM5G868679] or LOC100274120 [GRMZM2G093101] or LOC100217141 [GRMZM5G868679] or AC202435.3_FGP003 or LOC100217141 [GRMZM5G868679] or LOC100284727 [GRMZM2G152447] or LOC100217141 [GRMZM5G868679] or LOC100272649 [GRMZM2G152477] or LOC100217141 [GRMZM5G868679] or LOC109943621 [GRMZM2G017223] or LOC100217141 [GRMZM5G868679] or LOC100276081 [GRMZM2G454018] or LOC100217141 [GRMZM5G868679] or LOC100283685 [GRMZM2G174549] or LOC100217141 [GRMZM5G868679] or LOC103645542 [GRMZM2G022997] or LOC100217141 [GRMZM5G868679] or GRMZM2G351232 or LOC100217141 [GRMZM5G868679] or LOC100282868 [GRMZM2G151967] or LOC100216660 [GRMZM2G335126] or LOC100193518 [GRMZM2G157027] or LOC100216660 [GRMZM2G335126] or LOC100272946 [GRMZM2G134054] or LOC100216660 [GRMZM2G335126] or LOC100191759 [GRMZM2G136453] or LOC100216660 [GRMZM2G335126] or LOC100285685 [GRMZM2G315848] or LOC100216660 [GRMZM2G335126] or LOC100217133 [GRMZM2G073860] or LOC100216660 [GRMZM2G335126] or LOC103641008 [GRMZM2G341379] or LOC100216660 [GRMZM2G335126] or LOC103641008 [GRMZM2G003059] or LOC100216660 [GRMZM2G335126] or LOC100216959 [GRMZM5G831009] or LOC100216660 [GRMZM2G335126] or LOC100285316 [GRMZM5G839794] or LOC100216660 [GRMZM2G335126] or AC211394.4_FGP004 or LOC100216660 [GRMZM2G335126] or LOC100285911 [GRMZM2G110063] or LOC100216660 [GRMZM2G335126] or LOC100282109 [GRMZM2G141277] or LOC100216660 [GRMZM2G335126] or LOC103633566 [GRMZM2G050201] or LOC100216660 [GRMZM2G335126] or AC196779.3_FGP003 or LOC100216660 [GRMZM2G335126] or LOC100191194 [GRMZM2G103526] or LOC100216660 [GRMZM2G335126] or LOC100284565 [GRMZM2G371793] or LOC100216660 [GRMZM2G335126] or LOC100281904 [GRMZM2G001508] or LOC100216660 [GRMZM2G335126] or LOC100283281 [GRMZM2G077466] or LOC100216660 [GRMZM2G335126] or LOC103628711 [GRMZM2G404769] or LOC100216660 [GRMZM2G335126] or LOC100191449 [GRMZM2G014193] or LOC100216660 [GRMZM2G335126] or LOC100282899 [GRMZM2G141584] or LOC100216660 [GRMZM2G335126] or LOC100279214 [GRMZM2G109071] or LOC100216660 [GRMZM2G335126] or LOC103655911 [GRMZM2G111425] or LOC100216660 [GRMZM2G335126] or LOC100284226 [GRMZM5G839422] or LOC100216660 [GRMZM2G335126] or LOC100502082 [GRMZM2G097533] or LOC100216660 [GRMZM2G335126] or LOC103651148 [GRMZM2G057140] or LOC100216660 [GRMZM2G335126] or LOC100274120 [GRMZM2G093101] or LOC100216660 [GRMZM2G335126] or AC202435.3_FGP003 or LOC100216660 [GRMZM2G335126] or LOC100284727 [GRMZM2G152447] or LOC100216660 [GRMZM2G335126] or LOC100272649 [GRMZM2G152477] or LOC100216660 [GRMZM2G335126] or LOC109943621 [GRMZM2G017223] or LOC100216660 [GRMZM2G335126] or LOC100276081 [GRMZM2G454018] or LOC100216660 [GRMZM2G335126] or LOC100283685 [GRMZM2G174549] or LOC100216660 [GRMZM2G335126] or LOC103645542 [GRMZM2G022997] or LOC100216660 [GRMZM2G335126] or GRMZM2G351232 or LOC100216660 [GRMZM2G335126] or LOC100282868 [GRMZM2G151967] or LOC100193518 [GRMZM2G157027] or LOC100272946 [GRMZM2G134054] or LOC100193518 [GRMZM2G157027] or LOC100191759 [GRMZM2G136453] or LOC100193518 [GRMZM2G157027] or LOC100285685 [GRMZM2G315848] or LOC100193518 [GRMZM2G157027] or LOC100217133 [GRMZM2G073860] or LOC100193518 [GRMZM2G157027] or LOC103641008 [GRMZM2G341379] or LOC100193518 [GRMZM2G157027] or LOC103641008 [GRMZM2G003059] or LOC100193518 [GRMZM2G157027] or LOC100216959 [GRMZM5G831009] or LOC100193518 [GRMZM2G157027] or LOC100285316 [GRMZM5G839794] or LOC100193518 [GRMZM2G157027] or AC211394.4_FGP004 or LOC100193518 [GRMZM2G157027] or LOC100285911 [GRMZM2G110063] or LOC100193518 [GRMZM2G157027] or LOC100282109 [GRMZM2G141277] or LOC100193518 [GRMZM2G157027] or LOC103633566 [GRMZM2G050201] or LOC100193518 [GRMZM2G157027] or AC196779.3_FGP003 or LOC100193518 [GRMZM2G157027] or LOC100191194 [GRMZM2G103526] or LOC100193518 [GRMZM2G157027] or LOC100284565 [GRMZM2G371793] or LOC100193518 [GRMZM2G157027] or LOC100281904 [GRMZM2G001508] or LOC100193518 [GRMZM2G157027] or LOC100283281 [GRMZM2G077466] or LOC100193518 [GRMZM2G157027] or LOC103628711 [GRMZM2G404769] or LOC100193518 [GRMZM2G157027] or LOC100191449 [GRMZM2G014193] or LOC100193518 [GRMZM2G157027] or LOC100282899 [GRMZM2G141584] or LOC100193518 [GRMZM2G157027] or LOC100279214 [GRMZM2G109071] or LOC100193518 [GRMZM2G157027] or LOC103655911 [GRMZM2G111425] or LOC100193518 [GRMZM2G157027] or LOC100284226 [GRMZM5G839422] or LOC100193518 [GRMZM2G157027] or LOC100502082 [GRMZM2G097533] or LOC100193518 [GRMZM2G157027] or LOC103651148 [GRMZM2G057140] or LOC100193518 [GRMZM2G157027] or LOC100274120 [GRMZM2G093101] or LOC100193518 [GRMZM2G157027] or AC202435.3_FGP003 or LOC100193518 [GRMZM2G157027] or LOC100284727 [GRMZM2G152447] or LOC100193518 [GRMZM2G157027] or LOC100272649 [GRMZM2G152477] or LOC100193518 [GRMZM2G157027] or LOC109943621 [GRMZM2G017223] or LOC100193518 [GRMZM2G157027] or LOC100276081 [GRMZM2G454018] or LOC100193518 [GRMZM2G157027] or LOC100283685 [GRMZM2G174549] or LOC100193518 [GRMZM2G157027] or LOC103645542 [GRMZM2G022997] or LOC100193518 [GRMZM2G157027] or GRMZM2G351232 or LOC100193518 [GRMZM2G157027] or LOC100282868 [GRMZM2G151967] or LOC100272946 [GRMZM2G134054] or LOC100191759 [GRMZM2G136453] or LOC100272946 [GRMZM2G134054] or LOC100285685 [GRMZM2G315848] or LOC100272946 [GRMZM2G134054] or LOC100217133 [GRMZM2G073860] or LOC100272946 [GRMZM2G134054] or LOC103641008 [GRMZM2G341379] or LOC100272946 [GRMZM2G134054] or LOC103641008 [GRMZM2G003059] or LOC100272946 [GRMZM2G134054] or LOC100216959 [GRMZM5G831009] or LOC100272946 [GRMZM2G134054] or LOC100285316 [GRMZM5G839794] or LOC100272946 [GRMZM2G134054] or AC211394.4_FGP004 or LOC100272946 [GRMZM2G134054] or LOC100285911 [GRMZM2G110063] or LOC100272946 [GRMZM2G134054] or LOC100282109 [GRMZM2G141277] or LOC100272946 [GRMZM2G134054] or LOC103633566 [GRMZM2G050201] or LOC100272946 [GRMZM2G134054] or AC196779.3_FGP003 or LOC100272946 [GRMZM2G134054] or LOC100191194 [GRMZM2G103526] or LOC100272946 [GRMZM2G134054] or LOC100284565 [GRMZM2G371793] or LOC100272946 [GRMZM2G134054] or LOC100281904 [GRMZM2G001508] or LOC100272946 [GRMZM2G134054] or LOC100283281 [GRMZM2G077466] or LOC100272946 [GRMZM2G134054] or LOC103628711 [GRMZM2G404769] or LOC100272946 [GRMZM2G134054] or LOC100191449 [GRMZM2G014193] or LOC100272946 [GRMZM2G134054] or LOC100282899 [GRMZM2G141584] or LOC100272946 [GRMZM2G134054] or LOC100279214 [GRMZM2G109071] or LOC100272946 [GRMZM2G134054] or LOC103655911 [GRMZM2G111425] or LOC100272946 [GRMZM2G134054] or LOC100284226 [GRMZM5G839422] or LOC100272946 [GRMZM2G134054] or LOC100502082 [GRMZM2G097533] or LOC100272946 [GRMZM2G134054] or LOC103651148 [GRMZM2G057140] or LOC100272946 [GRMZM2G134054] or LOC100274120 [GRMZM2G093101] or LOC100272946 [GRMZM2G134054] or AC202435.3_FGP003 or LOC100272946 [GRMZM2G134054] or LOC100284727 [GRMZM2G152447] or LOC100272946 [GRMZM2G134054] or LOC100272649 [GRMZM2G152477] or LOC100272946 [GRMZM2G134054] or LOC109943621 [GRMZM2G017223] or LOC100272946 [GRMZM2G134054] or LOC100276081 [GRMZM2G454018] or LOC100272946 [GRMZM2G134054] or LOC100283685 [GRMZM2G174549] or LOC100272946 [GRMZM2G134054] or LOC103645542 [GRMZM2G022997] or LOC100272946 [GRMZM2G134054] or GRMZM2G351232 or LOC100272946 [GRMZM2G134054] or LOC100282868 [GRMZM2G151967] or LOC100191759 [GRMZM2G136453] or LOC100285685 [GRMZM2G315848] or LOC100191759 [GRMZM2G136453] or LOC100217133 [GRMZM2G073860] or LOC100191759 [GRMZM2G136453] or LOC103641008 [GRMZM2G341379] or LOC100191759 [GRMZM2G136453] or LOC103641008 [GRMZM2G003059] or LOC100191759 [GRMZM2G136453] or LOC100216959 [GRMZM5G831009] or LOC100191759 [GRMZM2G136453] or LOC100285316 [GRMZM5G839794] or LOC100191759 [GRMZM2G136453] or AC211394.4_FGP004 or LOC100191759 [GRMZM2G136453] or LOC100285911 [GRMZM2G110063] or LOC100191759 [GRMZM2G136453] or LOC100282109 [GRMZM2G141277] or LOC100191759 [GRMZM2G136453] or LOC103633566 [GRMZM2G050201] or LOC100191759 [GRMZM2G136453] or AC196779.3_FGP003 or LOC100191759 [GRMZM2G136453] or LOC100191194 [GRMZM2G103526] or LOC100191759 [GRMZM2G136453] or LOC100284565 [GRMZM2G371793] or LOC100191759 [GRMZM2G136453] or LOC100281904 [GRMZM2G001508] or LOC100191759 [GRMZM2G136453] or LOC100283281 [GRMZM2G077466] or LOC100191759 [GRMZM2G136453] or LOC103628711 [GRMZM2G404769] or LOC100191759 [GRMZM2G136453] or LOC100191449 [GRMZM2G014193] or LOC100191759 [GRMZM2G136453] or LOC100282899 [GRMZM2G141584] or LOC100191759 [GRMZM2G136453] or LOC100279214 [GRMZM2G109071] or LOC100191759 [GRMZM2G136453] or LOC103655911 [GRMZM2G111425] or LOC100191759 [GRMZM2G136453] or LOC100284226 [GRMZM5G839422] or LOC100191759 [GRMZM2G136453] or LOC100502082 [GRMZM2G097533] or LOC100191759 [GRMZM2G136453] or LOC103651148 [GRMZM2G057140] or LOC100191759 [GRMZM2G136453] or LOC100274120 [GRMZM2G093101] or LOC100191759 [GRMZM2G136453] or AC202435.3_FGP003 or LOC100191759 [GRMZM2G136453] or LOC100284727 [GRMZM2G152447] or LOC100191759 [GRMZM2G136453] or LOC100272649 [GRMZM2G152477] or LOC100191759 [GRMZM2G136453] or LOC109943621 [GRMZM2G017223] or LOC100191759 [GRMZM2G136453] or LOC100276081 [GRMZM2G454018] or LOC100191759 [GRMZM2G136453] or LOC100283685 [GRMZM2G174549] or LOC100191759 [GRMZM2G136453] or LOC103645542 [GRMZM2G022997] or LOC100191759 [GRMZM2G136453] or GRMZM2G351232 or LOC100191759 [GRMZM2G136453] or LOC100282868 [GRMZM2G151967] or LOC100285685 [GRMZM2G315848] or LOC100217133 [GRMZM2G073860] or LOC100285685 [GRMZM2G315848] or LOC103641008 [GRMZM2G341379] or LOC100285685 [GRMZM2G315848] or LOC103641008 [GRMZM2G003059] or LOC100285685 [GRMZM2G315848] or LOC100216959 [GRMZM5G831009] or LOC100285685 [GRMZM2G315848] or LOC100285316 [GRMZM5G839794] or LOC100285685 [GRMZM2G315848] or AC211394.4_FGP004 or LOC100285685 [GRMZM2G315848] or LOC100285911 [GRMZM2G110063] or LOC100285685 [GRMZM2G315848] or LOC100282109 [GRMZM2G141277] or LOC100285685 [GRMZM2G315848] or LOC103633566 [GRMZM2G050201] or LOC100285685 [GRMZM2G315848] or AC196779.3_FGP003 or LOC100285685 [GRMZM2G315848] or LOC100191194 [GRMZM2G103526] or LOC100285685 [GRMZM2G315848] or LOC100284565 [GRMZM2G371793] or LOC100285685 [GRMZM2G315848] or LOC100281904 [GRMZM2G001508] or LOC100285685 [GRMZM2G315848] or LOC100283281 [GRMZM2G077466] or LOC100285685 [GRMZM2G315848] or LOC103628711 [GRMZM2G404769] or LOC100285685 [GRMZM2G315848] or LOC100191449 [GRMZM2G014193] or LOC100285685 [GRMZM2G315848] or LOC100282899 [GRMZM2G141584] or LOC100285685 [GRMZM2G315848] or LOC100279214 [GRMZM2G109071] or LOC100285685 [GRMZM2G315848] or LOC103655911 [GRMZM2G111425] or LOC100285685 [GRMZM2G315848] or LOC100284226 [GRMZM5G839422] or LOC100285685 [GRMZM2G315848] or LOC100502082 [GRMZM2G097533] or LOC100285685 [GRMZM2G315848] or LOC103651148 [GRMZM2G057140] or LOC100285685 [GRMZM2G315848] or LOC100274120 [GRMZM2G093101] or LOC100285685 [GRMZM2G315848] or AC202435.3_FGP003 or LOC100285685 [GRMZM2G315848] or LOC100284727 [GRMZM2G152447] or LOC100285685 [GRMZM2G315848] or LOC100272649 [GRMZM2G152477] or LOC100285685 [GRMZM2G315848] or LOC109943621 [GRMZM2G017223] or LOC100285685 [GRMZM2G315848] or LOC100276081 [GRMZM2G454018] or LOC100285685 [GRMZM2G315848] or LOC100283685 [GRMZM2G174549] or LOC100285685 [GRMZM2G315848] or LOC103645542 [GRMZM2G022997] or LOC100285685 [GRMZM2G315848] or GRMZM2G351232 or LOC100285685 [GRMZM2G315848] or LOC100282868 [GRMZM2G151967] or LOC100217133 [GRMZM2G073860] or LOC103641008 [GRMZM2G341379] or LOC100217133 [GRMZM2G073860] or LOC103641008 [GRMZM2G003059] or LOC100217133 [GRMZM2G073860] or LOC100216959 [GRMZM5G831009] or LOC100217133 [GRMZM2G073860] or LOC100285316 [GRMZM5G839794] or LOC100217133 [GRMZM2G073860] or AC211394.4_FGP004 or LOC100217133 [GRMZM2G073860] or LOC100285911 [GRMZM2G110063] or LOC100217133 [GRMZM2G073860] or LOC100282109 [GRMZM2G141277] or LOC100217133 [GRMZM2G073860] or LOC103633566 [GRMZM2G050201] or LOC100217133 [GRMZM2G073860] or AC196779.3_FGP003 or LOC100217133 [GRMZM2G073860] or LOC100191194 [GRMZM2G103526] or LOC100217133 [GRMZM2G073860] or LOC100284565 [GRMZM2G371793] or LOC100217133 [GRMZM2G073860] or LOC100281904 [GRMZM2G001508] or LOC100217133 [GRMZM2G073860] or LOC100283281 [GRMZM2G077466] or LOC100217133 [GRMZM2G073860] or LOC103628711 [GRMZM2G404769] or LOC100217133 [GRMZM2G073860] or LOC100191449 [GRMZM2G014193] or LOC100217133 [GRMZM2G073860] or LOC100282899 [GRMZM2G141584] or LOC100217133 [GRMZM2G073860] or LOC100279214 [GRMZM2G109071] or LOC100217133 [GRMZM2G073860] or LOC103655911 [GRMZM2G111425] or LOC100217133 [GRMZM2G073860] or LOC100284226 [GRMZM5G839422] or LOC100217133 [GRMZM2G073860] or LOC100502082 [GRMZM2G097533] or LOC100217133 [GRMZM2G073860] or LOC103651148 [GRMZM2G057140] or LOC100217133 [GRMZM2G073860] or LOC100274120 [GRMZM2G093101] or LOC100217133 [GRMZM2G073860] or AC202435.3_FGP003 or LOC100217133 [GRMZM2G073860] or LOC100284727 [GRMZM2G152447] or LOC100217133 [GRMZM2G073860] or LOC100272649 [GRMZM2G152477] or LOC100217133 [GRMZM2G073860] or LOC109943621 [GRMZM2G017223] or LOC100217133 [GRMZM2G073860] or LOC100276081 [GRMZM2G454018] or LOC100217133 [GRMZM2G073860] or LOC100283685 [GRMZM2G174549] or LOC100217133 [GRMZM2G073860] or LOC103645542 [GRMZM2G022997] or LOC100217133 [GRMZM2G073860] or GRMZM2G351232 or LOC100217133 [GRMZM2G073860] or LOC100282868 [GRMZM2G151967] or LOC103641008 [GRMZM2G341379] or LOC103641008 [GRMZM2G003059] or LOC103641008 [GRMZM2G341379] or LOC100216959 [GRMZM5G831009] or LOC103641008 [GRMZM2G341379] or LOC100285316 [GRMZM5G839794] or LOC103641008 [GRMZM2G341379] or AC211394.4_FGP004 or LOC103641008 [GRMZM2G341379] or LOC100285911 [GRMZM2G110063] or LOC103641008 [GRMZM2G341379] or LOC100282109 [GRMZM2G141277] or LOC103641008 [GRMZM2G341379] or LOC103633566 [GRMZM2G050201] or LOC103641008 [GRMZM2G341379] or AC196779.3_FGP003 or LOC103641008 [GRMZM2G341379] or LOC100191194 [GRMZM2G103526] or LOC103641008 [GRMZM2G341379] or LOC100284565 [GRMZM2G371793] or LOC103641008 [GRMZM2G341379] or LOC100281904 [GRMZM2G001508] or LOC103641008 [GRMZM2G341379] or LOC100283281 [GRMZM2G077466] or LOC103641008 [GRMZM2G341379] or LOC103628711 [GRMZM2G404769] or LOC103641008 [GRMZM2G341379] or LOC100191449 [GRMZM2G014193] or LOC103641008 [GRMZM2G341379] or LOC100282899 [GRMZM2G141584] or LOC103641008 [GRMZM2G341379] or LOC100279214 [GRMZM2G109071] or LOC103641008 [GRMZM2G341379] or LOC103655911 [GRMZM2G111425] or LOC103641008 [GRMZM2G341379] or LOC100284226 [GRMZM5G839422] or LOC103641008 [GRMZM2G341379] or LOC100502082 [GRMZM2G097533] or LOC103641008 [GRMZM2G341379] or LOC103651148 [GRMZM2G057140] or LOC103641008 [GRMZM2G341379] or LOC100274120 [GRMZM2G093101] or LOC103641008 [GRMZM2G341379] or AC202435.3_FGP003 or LOC103641008 [GRMZM2G341379] or LOC100284727 [GRMZM2G152447] or LOC103641008 [GRMZM2G341379] or LOC100272649 [GRMZM2G152477] or LOC103641008 [GRMZM2G341379] or LOC109943621 [GRMZM2G017223] or LOC103641008 [GRMZM2G341379] or LOC100276081 [GRMZM2G454018] or LOC103641008 [GRMZM2G341379] or LOC100283685 [GRMZM2G174549] or LOC103641008 [GRMZM2G341379] or LOC103645542 [GRMZM2G022997] or LOC103641008 [GRMZM2G341379] or GRMZM2G351232 or LOC103641008 [GRMZM2G341379] or LOC100282868 [GRMZM2G151967] or LOC103641008 [GRMZM2G003059] or LOC100216959 [GRMZM5G831009] or LOC103641008 [GRMZM2G003059] or LOC100285316 [GRMZM5G839794] or LOC103641008 [GRMZM2G003059] or AC211394.4_FGP004 or LOC103641008 [GRMZM2G003059] or LOC100285911 [GRMZM2G110063] or LOC103641008 [GRMZM2G003059] or LOC100282109 [GRMZM2G141277] or LOC103641008 [GRMZM2G003059] or LOC103633566 [GRMZM2G050201] or LOC103641008 [GRMZM2G003059] or AC196779.3_FGP003 or LOC103641008 [GRMZM2G003059] or LOC100191194 [GRMZM2G103526] or LOC103641008 [GRMZM2G003059] or LOC100284565 [GRMZM2G371793] or LOC103641008 [GRMZM2G003059] or LOC100281904 [GRMZM2G001508] or LOC103641008 [GRMZM2G003059] or LOC100283281 [GRMZM2G077466] or LOC103641008 [GRMZM2G003059] or LOC103628711 [GRMZM2G404769] or LOC103641008 [GRMZM2G003059] or LOC100191449 [GRMZM2G014193] or LOC103641008 [GRMZM2G003059] or LOC100282899 [GRMZM2G141584] or LOC103641008 [GRMZM2G003059] or LOC100279214 [GRMZM2G109071] or LOC103641008 [GRMZM2G003059] or LOC103655911 [GRMZM2G111425] or LOC103641008 [GRMZM2G003059] or LOC100284226 [GRMZM5G839422] or LOC103641008 [GRMZM2G003059] or LOC100502082 [GRMZM2G097533] or LOC103641008 [GRMZM2G003059] or LOC103651148 [GRMZM2G057140] or LOC103641008 [GRMZM2G003059] or LOC100274120 [GRMZM2G093101] or LOC103641008 [GRMZM2G003059] or AC202435.3_FGP003 or LOC103641008 [GRMZM2G003059] or LOC100284727 [GRMZM2G152447] or LOC103641008 [GRMZM2G003059] or LOC100272649 [GRMZM2G152477] or LOC103641008 [GRMZM2G003059] or LOC109943621 [GRMZM2G017223] or LOC103641008 [GRMZM2G003059] or LOC100276081 [GRMZM2G454018] or LOC103641008 [GRMZM2G003059] or LOC100283685 [GRMZM2G174549] or LOC103641008 [GRMZM2G003059] or LOC103645542 [GRMZM2G022997] or LOC103641008 [GRMZM2G003059] or GRMZM2G351232 or LOC103641008 [GRMZM2G003059] or LOC100282868 [GRMZM2G151967] or LOC100216959 [GRMZM5G831009] or LOC100285316 [GRMZM5G839794] or LOC100216959 [GRMZM5G831009] or AC211394.4_FGP004 or LOC100216959 [GRMZM5G831009] or LOC100285911 [GRMZM2G110063] or LOC100216959 [GRMZM5G831009] or LOC100282109 [GRMZM2G141277] or LOC100216959 [GRMZM5G831009] or LOC103633566 [GRMZM2G050201] or LOC100216959 [GRMZM5G831009] or AC196779.3_FGP003 or LOC100216959 [GRMZM5G831009] or LOC100191194 [GRMZM2G103526] or LOC100216959 [GRMZM5G831009] or LOC100284565 [GRMZM2G371793] or LOC100216959 [GRMZM5G831009] or LOC100281904 [GRMZM2G001508] or LOC100216959 [GRMZM5G831009] or LOC100283281 [GRMZM2G077466] or LOC100216959 [GRMZM5G831009] or LOC103628711 [GRMZM2G404769] or LOC100216959 [GRMZM5G831009] or LOC100191449 [GRMZM2G014193] or LOC100216959 [GRMZM5G831009] or LOC100282899 [GRMZM2G141584] or LOC100216959 [GRMZM5G831009] or LOC100279214 [GRMZM2G109071] or LOC100216959 [GRMZM5G831009] or LOC103655911 [GRMZM2G111425] or LOC100216959 [GRMZM5G831009] or LOC100284226 [GRMZM5G839422] or LOC100216959 [GRMZM5G831009] or LOC100502082 [GRMZM2G097533] or LOC100216959 [GRMZM5G831009] or LOC103651148 [GRMZM2G057140] or LOC100216959 [GRMZM5G831009] or LOC100274120 [GRMZM2G093101] or LOC100216959 [GRMZM5G831009] or AC202435.3_FGP003 or LOC100216959 [GRMZM5G831009] or LOC100284727 [GRMZM2G152447] or LOC100216959 [GRMZM5G831009] or LOC100272649

Subsystem: Thiamine metabolism